Pyruvate metabolism in Escherichia coli P0304799 3
Subsystem of AGORA2 Escherichia coli P0304799 3, a genome-scale metabolic model of Escherichia coli P0304799 3, version 2.01. It holds 24 reactions and 35 genes.

1. acetaldehyde dehydrogenase (acetylating) (ACALD), EC 1.2.1.10
   Acetaldehyde + CoA + NAD+ <=> Acetyl-CoA + H+ + NADH  (cytosol)
   Genes: ECP03047993_RS00680 or ECP03047993_RS10555

2. Acetyl-CoA:carbon-dioxide ligase (ADP-forming) (ACCOACL), EC 6.4.1.2
   Acetyl-CoA + Carboxybiotin-carboxyl-carrier protein => Holocarboxylase (biotin covalent bound to Lys residue of apoC) + Malonyl-CoA  (cytosol)
   Genes: ECP03047993_RS04095 and ECP03047993_RS16000

3. Pyruvate-flavodoxin oxidoreductase (EC 1.2.7.-) (POR4), EC 1.2.7.1
   Acetyl-CoA + CO2 + Reduced ferredoxin <=> CoA + Oxidized ferredoxin + H+ + Pyruvate  (cytosol)
   Genes: ECP03047993_RS11160

4. D-Lactate Dehydrogenase (LDH_D), EC 1.1.1.28
   D-lactate + NAD+ <=> H+ + NADH + Pyruvate  (cytosol)
   Genes: ECP03047993_RS11175 or ECP03047993_RS15105

5. pyruvate formate lyase (PFL), EC 2.3.1.54
   CoA + Pyruvate => Acetyl-CoA + Formate  (cytosol)
   Genes: (ECP03047993_RS20910 or ECP03047993_RS07860 or ECP03047993_RS25250) or (ECP03047993_RS08265 or ECP03047993_RS07865 or ECP03047993_RS25255)

6. phosphotransacetylase (PTAr), EC 2.3.1.8
   Acetyl-CoA + phosphate <=> Acetyl phosphate + CoA  (cytosol)
   Genes: ECP03047993_RS15905

7. acetate kinase (ACKr), EC 2.7.2.1
   Acetate + ATP <=> Acetyl phosphate + ADP  (cytosol)
   Genes: ECP03047993_RS15900 or ECP03047993_RS20915

8. acylphosphatase (2) (ACYP_2), EC 3.6.1.7
   Acetyl phosphate + H2O => Acetate + H+ + phosphate  (cytosol)
   Genes: ECP03047993_RS08940

9. Formate-hydrogen lyase (FHL), EC 1.2.1.2, 1.12.1.2
   Formate + H+ => CO2 + Hydrogen  (cytosol)

10. pyruvate oxidase (POX), EC 1.2.2.2
   H2O + Pyruvate + Ubiquinone-8 => Acetate + CO2 + Ubiquinol-8  (cytosol)
   Genes: ECP03047993_RS08105

11. 2-Oxogluterate synthase (AKGS), EC 1.2.4.2, 1.8.1.4, 2.3.1.61
   CO2 + NADH + Succinyl-CoA => 2-Oxoglutarate + CoA + NAD+  (cytosol)
   Genes: ECP03047993_RS06965 or ECP03047993_RS06970

12. alcohol dehydrogenase (glycerol) (ALCD19), EC 1.1.1.1
   D-Glyceraldehyde + H+ + NADH <=> Glycerol + NAD+  (cytosol)
   Genes: ECP03047993_RS23190 or ECP03047993_RS10555 or ECP03047993_RS27000 or ECP03047993_RS11665 or ECP03047993_RS05030

13. Lactaldehyde Dehydrogenase (LCADi), EC 1.2.1.22
   H2O + (S)-lactaldehyde + NAD+ => 2 H+ + L-lactate + NADH  (cytosol)
   Genes: ECP03047993_RS23185 or ECP03047993_RS11325

14. L-Lactate dehydrogenase, irreversible (L_LACD)
   2 Ferricytochrome c + L-lactate => 2 Ferrocytochrome C + 2 H+ + Pyruvate  (cytosol)
   Genes: ECP03047993_RS23305

15. L-Lactate dehydrogenase (ubiquinone) (L_LACD2), EC 1.1.2.3
   L-lactate + Ubiquinone-8 => Pyruvate + Ubiquinol-8  (cytosol)
   Genes: ECP03047993_RS23305

16. L-Lactate dehydrogenase (menaquinone) (L_LACD3), EC 1.1.2.3
   L-lactate + Menaquinone 8 => Menaquinol 8 + Pyruvate  (cytosol)
   Genes: ECP03047993_RS23305

17. Malic Enzyme (NADP) (ME2), EC 1.1.1.40
   L-malate + NADP+ => CO2 + NADPH + Pyruvate  (cytosol)
   Genes: ECP03047993_RS00720

18. phosphoenolpyruvate carboxylase, reversible (PPCr), EC 4.1.1.31
   H+ + Oxaloacetate + phosphate <=> CO2 + H2O + Phosphoenolpyruvate  (cytosol)
   Genes: ECP03047993_RS25275

19. Dihydroxyacetone phosphotransferase (DHAPT), EC 2.7.1.121
   glycerone + Phosphoenolpyruvate => Dihydroxyacetone phosphate + Pyruvate  (cytosol)
   Genes: ECP03047993_RS10210 or ECP03047993_RS10210 or ECP03047993_RS10210 or ECP03047993_RS10215 or ECP03047993_RS10210 or ECP03047993_RS10220

20. Methylglyoxal Synthase (MGSA), EC 4.2.3.3
   Dihydroxyacetone phosphate => methylglyoxal + phosphate  (cytosol)
   Genes: ECP03047993_RS08910

21. Lactoylglutathione Lyase (LGTHL), EC 4.4.1.5
   Reduced glutathione + methylglyoxal => (R)-S-lactoylglutathionate(1-)  (cytosol)
   Genes: ECP03047993_RS12685

22. Hydroxyacylglutathione Hydrolase (GLYOX), EC 3.1.2.6
   H2O + (R)-S-lactoylglutathionate(1-) => Reduced glutathione + H+ + D-lactate  (cytosol)
   Genes: ECP03047993_RS04255

23. D-Lactate dehydrogenase irreversible (D_LACD), EC 1.1.2.4, 1.1.2.5
   2 Ferricytochrome c + D-lactate => 2 Ferrocytochrome C + 2 H+ + Pyruvate  (cytosol)
   Genes: ECP03047993_RS11175 or ECP03047993_RS15105

24. D-lactate dehydrogenase (LDH_D2), EC 1.1.2.4
   D-lactate + Ubiquinone-8 => Pyruvate + Ubiquinol-8  (cytosol)
   Genes: ECP03047993_RS11175 or ECP03047993_RS15105

Genes: ECP03047993_RS00680, ECP03047993_RS10555, ECP03047993_RS04095, ECP03047993_RS16000, ECP03047993_RS15900, ECP03047993_RS20915, ECP03047993_RS08940, ECP03047993_RS06965, ECP03047993_RS06970, ECP03047993_RS23190, ECP03047993_RS27000, ECP03047993_RS11665, ECP03047993_RS05030, ECP03047993_RS10210, ECP03047993_RS10215, ECP03047993_RS10220, ECP03047993_RS11175, ECP03047993_RS15105, ECP03047993_RS04255, ECP03047993_RS23185, ECP03047993_RS11325, ECP03047993_RS12685, ECP03047993_RS23305, ECP03047993_RS00720, ECP03047993_RS08910, ECP03047993_RS20910, ECP03047993_RS07860, ECP03047993_RS25250, ECP03047993_RS08265, ECP03047993_RS07865, ECP03047993_RS25255, ECP03047993_RS11160, ECP03047993_RS08105, ECP03047993_RS25275, ECP03047993_RS15905